One subsystem of MGYG000311580.gff (ParkinsonLab/ChickenGIT_modeling), a genome-scale metabolic model of an organism or community that the file does not name: 3 reactions and 8 genes.

1. ATP phosphohydrolase (protein-secreting), EC 7.1.2.2, 3.6.3.14
   H2O + ATP -> H+ + ADP + Phosphate  (cytosol)
   Genes: (MGYG000311580_12_52985_51606 and MGYG000311580_12_55521_54043) or MGYG000311580_19_9321_8575 or MGYG000311580_1_18074_16662 or MGYG000311580_3_9963_11639 or MGYG000311580_6_20786_21880 or MGYG000311580_6_35883_36947 or MGYG000311580_7_43115_42048
   KEGG R00086; MetaNetX MNXR96131

2. F(1)-ATPase, EC 7.1.2.2, 3.6.3.14
   ADP [cytosol] + Phosphate [cytosol] + 4 H+ [extracellular space] -> 3 H+ [cytosol] + H2O [cytosol] + ATP [cytosol]
   Genes: MGYG000311580_12_52985_51606 and MGYG000311580_12_55521_54043
   MetaNetX MNXR96136

3. ATP synthase (three protons for one ATP), EC 7.1.2.2, 3.6.3.14
   2 H+ [cytosol] + H2O [cytosol] + ATP [cytosol] -> ADP [cytosol] + Phosphate [cytosol] + 3 H+ [extracellular space]
   Genes: MGYG000311580_12_52985_51606 and MGYG000311580_12_55521_54043

Genes: MGYG000311580_12_52985_51606, MGYG000311580_12_55521_54043, MGYG000311580_19_9321_8575, MGYG000311580_1_18074_16662, MGYG000311580_3_9963_11639, MGYG000311580_6_20786_21880, MGYG000311580_6_35883_36947, MGYG000311580_7_43115_42048

Subsystem: ATP biosynthesis